One subsystem of bin6.mdl (vicru93/Community-scale-metabolic-modelling-in-AD), a genome-scale metabolic model of an organism or community that the file does not name: 8 reactions and 13 genes.
The model file names no subsystems; reactions are grouped by the subsystem or pathway that their identifiers have in BiGG, VMH, KEGG or MetaCyc, so a group may be only a fragment of its pathway.

reaction | equation | compartment | EC | gene rule | PMID
ATP:alpha-D-glucose-1-phosphate adenylyltransferase | ATP + Glucose-1-phosphate → PPi + ADPglucose | cytosol | 2.7.7.27 | bin6_SPAdes_re-assembly_contigs.fa_assembly.RAST.CDS.56 and bin6_SPAdes_re-assembly_contigs.fa_assembly.RAST.CDS.57_mRNA and bin6_SPAdes_re-assembly_contigs.fa_assembly.RAST.CDS.56_mRNA and bin6_SPAdes_re-assembly_contigs.fa_assembly.RAST.CDS.57 | -
alpha,alpha-Trehalose:orthophosphate beta-D-glucosyltransferase | Phosphate + TRHL ⇌ D-Glucose + beta-D-Glucose 1-phosphate | cytosol | 2.4.1.64 | bin6_SPAdes_re-assembly_contigs.fa_assembly.RAST.CDS.1055 and bin6_SPAdes_re-assembly_contigs.fa_assembly.RAST.CDS.113_mRNA and bin6_SPAdes_re-assembly_contigs.fa_assembly.RAST.CDS.113 | -
Amylomaltase (maltotetraose) | Maltose + Maltotetraose ⇌ D-Glucose + Maltopentaose | cytosol | 3.2.1.20, 2.4.1.8, 4.2.1.131, 2.4.1.25 | bin6_SPAdes_re-assembly_contigs.fa_assembly.RAST.CDS.1140_mRNA and bin6_SPAdes_re-assembly_contigs.fa_assembly.RAST.CDS.1140 | -
Maltose:phosphate 1-beta-D-glucosyltransferase | Phosphate + Maltose ⇌ D-Glucose + beta-D-Glucose 1-phosphate | cytosol | 2.4.1.8 | bin6_SPAdes_re-assembly_contigs.fa_assembly.RAST.CDS.1055 and bin6_SPAdes_re-assembly_contigs.fa_assembly.RAST.CDS.113_mRNA and bin6_SPAdes_re-assembly_contigs.fa_assembly.RAST.CDS.113 | -
Amylomaltase (maltopentaose) | Maltose + Maltopentaose ⇌ D-Glucose + Maltohexaose | cytosol | 3.2.1.20, 2.4.1.8, 4.2.1.131, 2.4.1.25 | bin6_SPAdes_re-assembly_contigs.fa_assembly.RAST.CDS.1140_mRNA and bin6_SPAdes_re-assembly_contigs.fa_assembly.RAST.CDS.1140 | -
Amylomaltase (maltotriose) | Maltose + Amylotriose ⇌ D-Glucose + Maltotetraose | cytosol | 3.2.1.20, 2.4.1.8, 4.2.1.131, 2.4.1.25 | bin6_SPAdes_re-assembly_contigs.fa_assembly.RAST.CDS.1140_mRNA and bin6_SPAdes_re-assembly_contigs.fa_assembly.RAST.CDS.1140 | -
beta-D-Glucose 1-phosphate 1,6-phosphomutase | beta-D-Glucose 1-phosphate ⇌ beta-D-Glucose 6-phosphate | cytosol | 5.4.2.6 | bin6_SPAdes_re-assembly_contigs.fa_assembly.RAST.CDS.962_mRNA and bin6_SPAdes_re-assembly_contigs.fa_assembly.RAST.CDS.962 | -
cellobiose glucohydrolase | H2O + CELB → 2 D-Glucose | cytosol | 3.2.1.21, 3.2.1.74 | bin6_SPAdes_re-assembly_contigs.fa_assembly.RAST.CDS.1765_mRNA and bin6_SPAdes_re-assembly_contigs.fa_assembly.RAST.CDS.1765 | -

Genes: bin6_SPAdes_re-assembly_contigs.fa_assembly.RAST.CDS.1140_mRNA, bin6_SPAdes_re-assembly_contigs.fa_assembly.RAST.CDS.1140, bin6_SPAdes_re-assembly_contigs.fa_assembly.RAST.CDS.56, bin6_SPAdes_re-assembly_contigs.fa_assembly.RAST.CDS.57_mRNA, bin6_SPAdes_re-assembly_contigs.fa_assembly.RAST.CDS.56_mRNA, bin6_SPAdes_re-assembly_contigs.fa_assembly.RAST.CDS.57, bin6_SPAdes_re-assembly_contigs.fa_assembly.RAST.CDS.1055, bin6_SPAdes_re-assembly_contigs.fa_assembly.RAST.CDS.113_mRNA, bin6_SPAdes_re-assembly_contigs.fa_assembly.RAST.CDS.113, bin6_SPAdes_re-assembly_contigs.fa_assembly.RAST.CDS.962_mRNA, bin6_SPAdes_re-assembly_contigs.fa_assembly.RAST.CDS.962, bin6_SPAdes_re-assembly_contigs.fa_assembly.RAST.CDS.1765_mRNA, bin6_SPAdes_re-assembly_contigs.fa_assembly.RAST.CDS.1765

Subsystem: Starch and sucrose metabolism